Pathway: Metabolic pathways - Bacillus selenitireducens (part 3 of 7)
KEGG pathway bse01100
Organism: Bacillus selenitireducens (Prokaryotes > Bacteria > Bacilli > Salisediminibacterium)
Projected from a reference pathway through KEGG orthologs, so not all of it need apply to this organism.

C10-C20 isoprenoid biosynthesis, bacteria (module M00364, complete in this genome)
3. trans,trans-Farnesyl diphosphate + Isopentenyl diphosphate <=> Geranylgeranyl diphosphate. trans,trans-Farnesyl diphosphate + Isopentenyl diphosphate <=> Diphosphate + Geranylgeranyl diphosphate (R02061, EC 2.5.1.29). Catalysed by geranylgeranyl diphosphate synthase, type II: Bsel_2266.

Proline biosynthesis, glutamate => proline (module M00015, complete in this genome)
1. L-Glutamate <=> L-Glutamyl 5-phosphate. ATP + L-Glutamate <=> ADP + L-Glutamyl 5-phosphate (R00239, EC 2.7.2.11). Catalysed by glutamate 5-kinase: Bsel_1946.
2. L-Glutamyl 5-phosphate <=> L-Glutamate 5-semialdehyde. L-Glutamate 5-semialdehyde + Orthophosphate + NADP+ <=> L-Glutamyl 5-phosphate + NADPH + H+ (R03313, EC 1.2.1.41). Catalysed by glutamate-5-semialdehyde dehydrogenase: Bsel_1947.
3. L-Glutamate 5-semialdehyde <=> (S)-1-Pyrroline-5-carboxylate. L-Glutamate 5-semialdehyde <=> (S)-1-Pyrroline-5-carboxylate + H2O (R03314). Non-enzymatic.
4. (S)-1-Pyrroline-5-carboxylate <=> L-Proline. Reaction R01251 (Bsel_1238, Bsel_2223), as in step 3 of module M00972.

UDP-Glc biosynthesis, Glc => UDP-Glc (module M00549, complete in this genome)
1. alpha-D-Glucose <=> alpha-D-Glucose 6-phosphate. ATP + alpha-D-Glucose <=> ADP + alpha-D-Glucose 6-phosphate (R01786, EC 2.7.1.2). Catalysed by glucokinase: Bsel_2307.
2. alpha-D-Glucose 6-phosphate <=> D-Glucose 1-phosphate. D-Glucose 1-phosphate <=> alpha-D-Glucose 6-phosphate (R00959, EC 5.4.2.2). Catalysed by phosphoglucomutase: Bsel_2540.
3. D-Glucose 1-phosphate <=> UDP-glucose. Reaction R00289 (Bsel_3051), as in step 1 of module M00854.

Betaine biosynthesis, choline => betaine (module M00555, complete in this genome)
1. Choline <=> Betaine aldehyde. Choline + Acceptor <=> Betaine aldehyde + Reduced acceptor (R01025, EC 1.1.99.1). Catalysed by choline dehydrogenase: Bsel_0165.
2. Betaine aldehyde <=> Betaine. Betaine aldehyde + NAD+ + H2O <=> Betaine + NADH + 2 H+ (R02565, EC 1.2.1.8). Catalysed by betaine-aldehyde dehydrogenase: Bsel_0170. Alternatively: Betaine aldehyde + NADP+ + H2O <=> Betaine + NADPH + 2 H+ (R02566, EC 1.2.1.8). Catalysed by betaine-aldehyde dehydrogenase: Bsel_0170.

Dissimilatory nitrate reduction, nitrate => ammonia (module M00530, complete in this genome)
1. Nitrate <=> Nitrite. Nitrite + Acceptor + H2O <=> Nitrate + Reduced acceptor (R00798, EC 1.7.99.-). Catalysed by nitrate reductase / nitrite oxidoreductase, alpha subunit: Bsel_1292; nitrate reductase / nitrite oxidoreductase, beta subunit: Bsel_1293; nitrate reductase gamma subunit: Bsel_1295. Alternatively: Nitrate + Hydroquinone <=> Nitrite + Quinone + H2O (R09497, EC 1.7.5.1). Catalysed by nitrate reductase / nitrite oxidoreductase, alpha subunit: Bsel_1292; nitrate reductase / nitrite oxidoreductase, beta subunit: Bsel_1293; nitrate reductase gamma subunit: Bsel_1295.
2. Nitrite <=> Ammonia. Ammonia + 2 H2O + 6 Ferricytochrome c <=> Nitrite + 6 Ferrocytochrome c + 6 H+ (R05712, EC 1.7.2.2). Catalysed by nitrite reductase (cytochrome c-552): Nitrite reductase (cytochrome (Bsel_1303), Nitrite reductase (cytochrome (Bsel_1305); cytochrome c nitrite reductase small subunit: Bsel_1304.

Pyruvate oxidation, pyruvate => acetyl-CoA (module M00307, complete in this genome)
1. Pyruvate + Thiamin diphosphate => 2-(alpha-Hydroxyethyl)thiamine diphosphate. Pyruvate + Thiamin diphosphate <=> 2-(alpha-Hydroxyethyl)thiamine diphosphate + CO2 (R00014, EC 1.2.4.1, 2.2.1.6). Catalysed by pyruvate dehydrogenase E1 component subunit alpha: Bsel_1602; pyruvate dehydrogenase E1 component subunit beta: Bsel_1603; acetolactate synthase I/II/III large subunit: Bsel_2528; acetolactate synthase I/III small subunit: Bsel_2529.
2. 2-(alpha-Hydroxyethyl)thiamine diphosphate + Enzyme N6-(lipoyl)lysine <=> [Dihydrolipoyllysine-residue acetyltransferase] S-acetyldihydrolipoyllysine + Thiamin diphosphate (R03270, EC 1.2.4.1). Catalysed by pyruvate dehydrogenase E1 component subunit alpha: Bsel_1602; pyruvate dehydrogenase E1 component subunit beta: Bsel_1603.
3. [Dihydrolipoyllysine-residue acetyltransferase] S-acetyldihydrolipoyllysine => Acetyl-CoA + Enzyme N6-(dihydrolipoyl)lysine. Acetyl-CoA + Enzyme N6-(dihydrolipoyl)lysine <=> CoA + [Dihydrolipoyllysine-residue acetyltransferase] S-acetyldihydrolipoyllysine (R02569, EC 2.3.1.12). Catalysed by pyruvate dehydrogenase E2 component (dihydrolipoyllysine-residue acetyltransferase): Bsel_0600, Bsel_1604.
* Alternative to steps 1-3: Pyruvate <=> Acetyl-CoA. Pyruvate + CoA + NAD+ <=> Acetyl-CoA + CO2 + NADH + H+ (R00209, EC 1.2.1.104). Catalysed by pyruvate dehydrogenase E1 component subunit alpha: Bsel_1602; pyruvate dehydrogenase E1 component subunit beta: Bsel_1603; dihydrolipoyl dehydrogenase: Bsel_1605, Bsel_2254; pyruvate dehydrogenase E2 component (dihydrolipoyllysine-residue acetyltransferase): Bsel_0600, Bsel_1604. Alternatively: 2 Reduced ferredoxin + Acetyl-CoA + CO2 + 2 H+ <=> 2 Oxidized ferredoxin + Pyruvate + CoA (R01196, EC 1.2.7.1, 1.2.7.11). Catalysed by pyruvate ferredoxin oxidoreductase alpha subunit: Bsel_1899; pyruvate ferredoxin oxidoreductase gamma subunit: Bsel_1900; 2-oxoglutarate/2-oxoacid ferredoxin oxidoreductase subunit alpha: Bsel_1816, Bsel_2159, Bsel_2852; 2-oxoglutarate/2-oxoacid ferredoxin oxidoreductase subunit beta: Bsel_1817, Bsel_2158, Bsel_2851.
4. Enzyme N6-(dihydrolipoyl)lysine <=> Enzyme N6-(lipoyl)lysine. Reaction R07618 (Bsel_1605, Bsel_2254), as in step 6 of module M00009.

Phosphatidylethanolamine (PE) biosynthesis, PA => PS => PE (module M00093, complete in this genome)
1. Phosphatidate <=> CDP-diacylglycerol. CTP + Phosphatidate <=> Diphosphate + CDP-diacylglycerol (R01799, EC 2.7.7.41). Catalysed by phosphatidate cytidylyltransferase: Bsel_1779.
2. CDP-diacylglycerol <=> Phosphatidylserine. CDP-diacylglycerol + L-Serine <=> CMP + Phosphatidylserine (R01800, EC 2.7.8.8). Catalysed by CDP-diacylglycerol---serine O-phosphatidyltransferase: Bsel_2397.
3. Phosphatidylserine <=> Phosphatidylethanolamine. Phosphatidylserine <=> Phosphatidylethanolamine + CO2 (R02055, EC 4.1.1.65). Catalysed by phosphatidylserine decarboxylase: Bsel_2396.

Arginine biosynthesis, ornithine => arginine (module M00844, complete in this genome)
1. Carbamoyl phosphate + L-Ornithine <=> L-Citrulline. Carbamoyl phosphate + L-Ornithine <=> Orthophosphate + L-Citrulline (R01398, EC 2.1.3.3). Catalysed by ornithine carbamoyltransferase: Bsel_1964.
2. L-Citrulline + L-Aspartate <=> N-(L-Arginino)succinate. ATP + L-Citrulline + L-Aspartate <=> AMP + Diphosphate + N-(L-Arginino)succinate (R01954, EC 6.3.4.5). Catalysed by argininosuccinate synthase: Bsel_1963.
3. N-(L-Arginino)succinate <=> L-Arginine + Fumarate. N-(L-Arginino)succinate <=> Fumarate + L-Arginine (R01086, EC 4.3.2.1). Catalysed by argininosuccinate lyase: Bsel_1962.

Cysteine biosynthesis, serine => cysteine (module M00021, complete in this genome)
1. L-Serine <=> O-Acetyl-L-serine. L-Serine + Acetyl-CoA <=> O-Acetyl-L-serine + CoA (R00586, EC 2.3.1.30). Catalysed by serine O-acetyltransferase: Bsel_0090.
2. O-Acetyl-L-serine + Hydrogen sulfide <=> L-Cysteine. O-Acetyl-L-serine + Hydrogen sulfide <=> L-Cysteine + Acetate (R00897, EC 2.5.1.47). Catalysed by cysteine synthase: Bsel_1245.

Phosphate acetyltransferase-acetate kinase pathway, acetyl-CoA => acetate (module M00579, complete in this genome)
1. Acetyl-CoA <=> Acetyl phosphate. Acetyl-CoA + Orthophosphate <=> CoA + Acetyl phosphate (R00230, EC 2.3.1.8). Catalysed by phosphate acetyltransferase: Bsel_3221.
2. Acetyl phosphate <=> Acetate. ATP + Acetate <=> ADP + Acetyl phosphate (R00315, EC 2.7.2.1). Catalysed by acetate kinase: Bsel_1334.

UDP-GlcA/GalA biosynthesis, UDP-Glc => UDP-GlcA => UDP-GalA (module M00999, complete in this genome)
1. UDP-glucose <=> UDP-glucuronate. UDP-glucose + H2O + 2 NAD+ <=> UDP-glucuronate + 2 NADH + 2 H+ (R00286, EC 1.1.1.22). Catalysed by UDPglucose 6-dehydrogenase: Bsel_3032, Bsel_3035.
2. UDP-glucuronate <=> UDP-D-galacturonate (R01385, EC 5.1.3.6). Catalysed by UDP-glucuronate 4-epimerase: Bsel_3033.

UDP-ManNAcA biosynthesis, UDP-GlcNAc => UDP-ManNAcA (module M01014, complete in this genome)
1. UDP-N-acetyl-alpha-D-glucosamine <=> UDP-N-acetyl-D-mannosamine (R00420, EC 5.1.3.14). Catalysed by UDP-N-acetylglucosamine 2-epimerase (non-hydrolysing): Bsel_3161.
2. UDP-N-acetyl-D-mannosamine <=> UDP-N-acetyl-D-mannosaminouronate. UDP-N-acetyl-D-mannosamine + 2 NAD+ + H2O <=> UDP-N-acetyl-D-mannosaminouronate + 2 NADH + 2 H+ (R03317, EC 1.1.1.336). Catalysed by UDP-N-acetyl-D-mannosaminuronic acid dehydrogenase: Bsel_3065.

beta-Oxidation (module M00087, partly present)
1. Palmitoyl-CoA <=> trans-Hexadec-2-enoyl-CoA. Reaction R01279. No gene is listed for this step.
2. trans-Hexadec-2-enoyl-CoA <=> (S)-3-Hydroxyhexadecanoyl-CoA. (S)-3-Hydroxyhexadecanoyl-CoA <=> trans-Hexadec-2-enoyl-CoA + H2O (R04738, EC 4.2.1.17). Catalysed by enoyl-CoA hydratase: Bsel_1394.
3. (S)-3-Hydroxyhexadecanoyl-CoA <=> 3-Oxopalmitoyl-CoA. (S)-3-Hydroxyhexadecanoyl-CoA + NAD+ <=> 3-Oxopalmitoyl-CoA + NADH + H+ (R04737, EC 1.1.1.35). Catalysed by 3-hydroxyacyl-CoA dehydrogenase: Bsel_1140.
4. 3-Oxopalmitoyl-CoA <=> Tetradecanoyl-CoA + Acetyl-CoA. Tetradecanoyl-CoA + Acetyl-CoA <=> CoA + 3-Oxopalmitoyl-CoA (R03991, EC 2.3.1.16). Catalysed by acetyl-CoA acyltransferase: Bsel_1141.
5. Tetradecanoyl-CoA <=> trans-Tetradec-2-enoyl-CoA. Reaction R03990. No gene is listed for this step.
6. trans-Tetradec-2-enoyl-CoA <=> (S)-3-Hydroxytetradecanoyl-CoA. (S)-3-Hydroxytetradecanoyl-CoA <=> trans-Tetradec-2-enoyl-CoA + H2O (R04740, EC 4.2.1.17). Catalysed by enoyl-CoA hydratase: Bsel_1394.
7. (S)-3-Hydroxytetradecanoyl-CoA <=> 3-Oxotetradecanoyl-CoA. (S)-3-Hydroxytetradecanoyl-CoA + NAD+ <=> 3-Oxotetradecanoyl-CoA + NADH (R04739, EC 1.1.1.35). Catalysed by 3-hydroxyacyl-CoA dehydrogenase: Bsel_1140.
8. 3-Oxotetradecanoyl-CoA <=> Lauroyl-CoA + Acetyl-CoA. Lauroyl-CoA + Acetyl-CoA <=> CoA + 3-Oxotetradecanoyl-CoA (R03858, EC 2.3.1.16). Catalysed by acetyl-CoA acyltransferase: Bsel_1141.
9. Lauroyl-CoA <=> 2-trans-Dodecenoyl-CoA. Reaction R03857. No gene is listed for this step.
10. 2-trans-Dodecenoyl-CoA <=> (S)-3-Hydroxydodecanoyl-CoA. (S)-3-Hydroxydodecanoyl-CoA <=> 2-trans-Dodecenoyl-CoA + H2O (R04170, EC 4.2.1.17). Catalysed by enoyl-CoA hydratase: Bsel_1394.
11. (S)-3-Hydroxydodecanoyl-CoA <=> 3-Oxododecanoyl-CoA. (S)-3-Hydroxydodecanoyl-CoA + NAD+ <=> 3-Oxododecanoyl-CoA + NADH + H+ (R04741, EC 1.1.1.35). Catalysed by 3-hydroxyacyl-CoA dehydrogenase: Bsel_1140.
12. 3-Oxododecanoyl-CoA <=> Decanoyl-CoA + Acetyl-CoA. Decanoyl-CoA + Acetyl-CoA <=> CoA + 3-Oxododecanoyl-CoA (R04742, EC 2.3.1.16). Catalysed by acetyl-CoA acyltransferase: Bsel_1141.
13. Decanoyl-CoA <=> trans-Dec-2-enoyl-CoA. Reaction R04754. No gene is listed for this step.
14. trans-Dec-2-enoyl-CoA <=> (S)-Hydroxydecanoyl-CoA. (S)-Hydroxydecanoyl-CoA <=> trans-Dec-2-enoyl-CoA + H2O (R04744, EC 4.2.1.17). Catalysed by enoyl-CoA hydratase: Bsel_1394.
15. (S)-Hydroxydecanoyl-CoA <=> 3-Oxodecanoyl-CoA. (S)-Hydroxydecanoyl-CoA + NAD+ <=> 3-Oxodecanoyl-CoA + NADH + H+ (R04743, EC 1.1.1.35). Catalysed by 3-hydroxyacyl-CoA dehydrogenase: Bsel_1140.
16. 3-Oxodecanoyl-CoA <=> Octanoyl-CoA + Acetyl-CoA. Octanoyl-CoA + Acetyl-CoA <=> CoA + 3-Oxodecanoyl-CoA (R03778, EC 2.3.1.16). Catalysed by acetyl-CoA acyltransferase: Bsel_1141.
17. Octanoyl-CoA <=> trans-Oct-2-enoyl-CoA. Reaction R03777. No gene is listed for this step.
18. trans-Oct-2-enoyl-CoA <=> (S)-3-Hydroxyoctanoyl-CoA. (S)-3-Hydroxyoctanoyl-CoA <=> trans-Oct-2-enoyl-CoA + H2O (R04746, EC 4.2.1.17). Catalysed by enoyl-CoA hydratase: Bsel_1394.
19. (S)-3-Hydroxyoctanoyl-CoA <=> 3-Oxooctanoyl-CoA. (S)-3-Hydroxyoctanoyl-CoA + NAD+ <=> 3-Oxooctanoyl-CoA + NADH + H+ (R04745, EC 1.1.1.35). Catalysed by 3-hydroxyacyl-CoA dehydrogenase: Bsel_1140.
20. 3-Oxooctanoyl-CoA <=> Hexanoyl-CoA + Acetyl-CoA. Hexanoyl-CoA + Acetyl-CoA <=> CoA + 3-Oxooctanoyl-CoA (R04747, EC 2.3.1.16). Catalysed by acetyl-CoA acyltransferase: Bsel_1141.
21. Hexanoyl-CoA <=> trans-Hex-2-enoyl-CoA. Hexanoyl-CoA + FAD <=> trans-Hex-2-enoyl-CoA + FADH2 (R04751, EC 1.3.8.1). Catalysed by butyryl-CoA dehydrogenase: Bsel_3188.
22. trans-Hex-2-enoyl-CoA <=> (S)-Hydroxyhexanoyl-CoA. Reaction R04749. No gene is listed for this step.
23. (S)-Hydroxyhexanoyl-CoA <=> 3-Oxohexanoyl-CoA. (S)-Hydroxyhexanoyl-CoA + NAD+ <=> 3-Oxohexanoyl-CoA + NADH + H+ (R04748, EC 1.1.1.35). Catalysed by 3-hydroxyacyl-CoA dehydrogenase: Bsel_1140.
24. 3-Oxohexanoyl-CoA <=> Butanoyl-CoA + Acetyl-CoA. Acetyl-CoA + Butanoyl-CoA <=> CoA + 3-Oxohexanoyl-CoA (R01177, EC 2.3.1.16, 2.3.1.9). Catalysed by acetyl-CoA C-acetyltransferase: Bsel_3191; acetyl-CoA acyltransferase: Bsel_1141.
25. Butanoyl-CoA <=> Crotonoyl-CoA. Butanoyl-CoA + FAD <=> FADH2 + Crotonoyl-CoA (R01175, EC 1.3.8.1). Catalysed by butyryl-CoA dehydrogenase: Bsel_3188.
26. Crotonoyl-CoA <=> (S)-3-Hydroxybutanoyl-CoA. (S)-3-Hydroxybutanoyl-CoA <=> Crotonoyl-CoA + H2O (R03026, EC 4.2.1.17). Catalysed by enoyl-CoA hydratase: Bsel_1394.
27. (S)-3-Hydroxybutanoyl-CoA <=> Acetoacetyl-CoA. (S)-3-Hydroxybutanoyl-CoA + NAD+ <=> Acetoacetyl-CoA + NADH + H+ (R01975, EC 1.1.1.35). Catalysed by 3-hydroxyacyl-CoA dehydrogenase: Bsel_1140.
28. Acetoacetyl-CoA <=> Acetyl-CoA. 2 Acetyl-CoA <=> CoA + Acetoacetyl-CoA (R00238, EC 2.3.1.16, 2.3.1.9). Catalysed by acetyl-CoA C-acetyltransferase: Bsel_3191; acetyl-CoA acyltransferase: Bsel_1141.

Tetrahydrofolate biosynthesis, GTP => THF (module M00126, partly present)
1. GTP <=> Formamidopyrimidine nucleoside triphosphate. Reaction R00428 (Bsel_2138), as in step 1 of module M00988.
2. Formamidopyrimidine nucleoside triphosphate <=> 2,5-Diaminopyrimidine nucleoside triphosphate. Reaction R05046 (Bsel_2138), as in step 2 of module M00988.
3. 2,5-Diaminopyrimidine nucleoside triphosphate <=> 2,5-Diamino-6-(5'-triphosphoryl-3',4'-trihydroxy-2'-oxopentyl)-amino-4-oxopyrimidine. Reaction R05048 (Bsel_2138), as in step 3 of module M00988.
4. 2,5-Diamino-6-(5'-triphosphoryl-3',4'-trihydroxy-2'-oxopentyl)-amino-4-oxopyrimidine <=> 7,8-Dihydroneopterin 3'-triphosphate. Reaction R04639 (Bsel_2138), as in step 4 of module M00988.
5. 7,8-Dihydroneopterin 3'-triphosphate <=> Dihydroneopterin phosphate. Reaction R04638. No gene is listed for this step.
6. Dihydroneopterin phosphate <=> 7,8-Dihydroneopterin. Reaction R04621. No gene is listed for this step.
7. 7,8-Dihydroneopterin <=> 6-(Hydroxymethyl)-7,8-dihydropterin. 7,8-Dihydroneopterin <=> Glycolaldehyde + 6-(Hydroxymethyl)-7,8-dihydropterin (R03504, EC 4.1.2.25). Catalysed by 7,8-dihydroneopterin aldolase/epimerase/oxygenase: Bsel_0074.
8. 6-(Hydroxymethyl)-7,8-dihydropterin <=> 6-Hydroxymethyl-7,8-dihydropterin diphosphate. ATP + 6-(Hydroxymethyl)-7,8-dihydropterin <=> AMP + 6-Hydroxymethyl-7,8-dihydropterin diphosphate (R03503, EC 2.7.6.3). Catalysed by 2-amino-4-hydroxy-6-hydroxymethyldihydropteridine diphosphokinase: Bsel_0075.
9. From the product of step 7: 6-(Hydroxymethyl)-7,8-dihydropterin <=> Dihydropteroate. 6-(Hydroxymethyl)-7,8-dihydropterin + 4-Aminobenzoate <=> Dihydropteroate + H2O (R03066, EC 2.5.1.15). Catalysed by dihydropteroate synthase: Bsel_0073.
10. From the product of step 8: 6-Hydroxymethyl-7,8-dihydropterin diphosphate <=> Dihydropteroate. 6-Hydroxymethyl-7,8-dihydropterin diphosphate + 4-Aminobenzoate <=> Diphosphate + Dihydropteroate (R03067, EC 2.5.1.15). Catalysed by dihydropteroate synthase: Bsel_0073.
11. Dihydropteroate <=> Dihydrofolate. ATP + Dihydropteroate + L-Glutamate <=> ADP + Orthophosphate + Dihydrofolate (R02237, EC 6.3.2.12, 6.3.2.17). Catalysed by dihydrofolate synthase / folylpolyglutamate synthase: Bsel_1435.
12. Dihydrofolate <=> Tetrahydrofolate. Tetrahydrofolate + NAD+ <=> Dihydrofolate + NADH + H+ (R00936, EC 1.5.1.3). Catalysed by dihydrofolate reductase: Bsel_1163. Alternatively: Tetrahydrofolate + NADP+ <=> Dihydrofolate + NADPH + H+ (R00939, EC 1.5.1.3). Catalysed by dihydrofolate reductase: Bsel_1163.

Reductive citrate cycle (Arnon-Buchanan cycle) (module M00173, partly present)
1. Acetyl-CoA <=> Pyruvate. Reaction R01196 (Bsel_1899, Bsel_1900, Bsel_1816, Bsel_2159, Bsel_2852, Bsel_1817, Bsel_2158, Bsel_2851), as in the alternative to steps 1-3 of module M00307.
2. Pyruvate <=> Phosphoenolpyruvate. ATP + Pyruvate + Orthophosphate <=> AMP + Phosphoenolpyruvate + Diphosphate (R00206, EC 2.7.9.1). Catalysed by pyruvate, orthophosphate dikinase: Bsel_0970.
3. Phosphoenolpyruvate <=> Oxaloacetate. Orthophosphate + Oxaloacetate <=> H2O + Phosphoenolpyruvate + CO2 (R00345, EC 4.1.1.31). Catalysed by phosphoenolpyruvate carboxylase: Bsel_1004.
4. Oxaloacetate <=> (S)-Malate. Reaction R00342 (Bsel_1355), as in step 10 of module M00009.
5. (S)-Malate <=> Fumarate. Reaction R01082 (Bsel_2052), as in step 9 of module M00009.
6. Fumarate <=> Succinate. Reaction R02164 (Bsel_0614, Bsel_1403, Bsel_0615, Bsel_1404, Bsel_0613, Bsel_1402), as in step 8 of module M00009.
7. Succinate <=> Succinyl-CoA. Reaction R00405 (Bsel_1731, Bsel_1730), as in step 7 of module M00009.
8. Succinyl-CoA <=> 2-Oxoglutarate. Reaction R01197 (Bsel_1816, Bsel_2159, Bsel_2852, Bsel_1817, Bsel_2158, Bsel_2851, Bsel_2160, Bsel_2157), as in the alternative to steps 4-5 of module M00009.
9. 2-Oxoglutarate <=> Isocitrate. Reaction R00267 (Bsel_1354), as in step 3 of module M00009.
10. Isocitrate <=> cis-Aconitate. Reaction R01900 (Bsel_1873), as in step 2 of module M00009.
11. cis-Aconitate <=> Citrate. Reaction R01325 (Bsel_1873), as in step 2 of module M00009.
12. Citrate <=> (3S)-Citryl-CoA. Reaction R01322. No gene is listed for this step.
13. (3S)-Citryl-CoA <=> Oxaloacetate + Acetyl-CoA. Reaction R00354. No gene is listed for this step.

Glycolysis (Embden-Meyerhof pathway), glucose => pyruvate (module M00001, partly present)
1. alpha-D-Glucose <=> alpha-D-Glucose 6-phosphate. Reaction R01786 (Bsel_2307), as in step 1 of module M00549.
2. alpha-D-Glucose 6-phosphate <=> D-Fructose 6-phosphate (R13199, EC 5.3.1.9). Catalysed by glucose-6-phosphate isomerase: Bsel_1199.
3. D-Fructose 6-phosphate <=> D-Fructose 1,6-bisphosphate. ATP + D-Fructose 6-phosphate <=> ADP + D-Fructose 1,6-bisphosphate (R00756, EC 2.7.1.11). Catalysed by 6-phosphofructokinase 1: Bsel_1349, Bsel_2008.
4. D-Fructose 1,6-bisphosphate <=> Glycerone phosphate + D-Glyceraldehyde 3-phosphate. Reaction R01068. No gene is listed for this step.
5. Glycerone phosphate <=> D-Glyceraldehyde 3-phosphate. Reaction R01015 (Bsel_1115), as in step 1 of module M00002.
6. D-Glyceraldehyde 3-phosphate <=> 3-Phospho-D-glyceroyl phosphate. Reaction R01061 (Bsel_1113, Bsel_1362), as in step 2 of module M00002. Alternatively: Reaction R01063 (Bsel_1362), as in step 2 of module M00002.
7. 3-Phospho-D-glyceroyl phosphate <=> 3-Phospho-D-glycerate. Reaction R01512 (Bsel_1114), as in step 3 of module M00002.
8. 3-Phospho-D-glycerate <=> 2-Phospho-D-glycerate. Reaction R01518 (Bsel_1116), as in step 4 of module M00002.
9. 2-Phospho-D-glycerate <=> Phosphoenolpyruvate. Reaction R00658 (Bsel_1117), as in step 5 of module M00002.
10. Phosphoenolpyruvate <=> Pyruvate. Reaction R00200 (Bsel_1350), as in step 6 of module M00002.

Heme biosynthesis, plants and bacteria, glutamate => heme (module M00121, partly present)
1. L-Glutamate <=> L-Glutamyl-tRNA(Glu). tRNA(Glu) + L-Glutamate + ATP <=> L-Glutamyl-tRNA(Glu) + Diphosphate + AMP (R05578, EC 6.1.1.24). Catalysed by nondiscriminating glutamyl-tRNA synthetase: Bsel_0089.
2. L-Glutamyl-tRNA(Glu) <=> (S)-4-Amino-5-oxopentanoate. L-Glutamyl-tRNA(Glu) + NADPH + H+ <=> (S)-4-Amino-5-oxopentanoate + tRNA(Glu) + NADP+ (R04109, EC 1.2.1.70). Catalysed by glutamyl-tRNA reductase: Bsel_1419.
3. (S)-4-Amino-5-oxopentanoate <=> 5-Aminolevulinate. 5-Aminolevulinate <=> (S)-4-Amino-5-oxopentanoate (R02272, EC 5.4.3.8). Catalysed by glutamate-1-semialdehyde 2,1-aminomutase: Bsel_1424, Bsel_2722.
4. 5-Aminolevulinate <=> Porphobilinogen. 2 5-Aminolevulinate <=> Porphobilinogen + 2 H2O (R00036, EC 4.2.1.24). Catalysed by porphobilinogen synthase: Bsel_1423.
5. Porphobilinogen <=> Hydroxymethylbilane. 4 Porphobilinogen + H2O <=> Hydroxymethylbilane + 4 Ammonia (R00084, EC 2.5.1.61). Catalysed by hydroxymethylbilane synthase: Bsel_1421.
6. Hydroxymethylbilane <=> Uroporphyrinogen III. Reaction R03165. No gene is listed for this step.
7. Uroporphyrinogen III <=> Coproporphyrinogen III. Uroporphyrinogen III <=> Coproporphyrinogen III + 4 CO2 (R03197, EC 4.1.1.37). Catalysed by uroporphyrinogen decarboxylase: Bsel_2479.
8. Coproporphyrinogen III <=> Protoporphyrinogen IX. Reaction R03220 or R06895. No gene is listed for this step.
9. Protoporphyrinogen IX <=> Protoporphyrin. Protoporphyrinogen IX + 3 Oxygen <=> Protoporphyrin + 3 Hydrogen peroxide (R03222, EC 1.3.3.4). Catalysed by protoporphyrinogen/coproporphyrinogen III oxidase: Bsel_2477. Alternatively: Protoporphyrinogen IX + 3 Quinone <=> Protoporphyrin + 3 Hydroquinone (R09489, EC 1.3.5.3). Catalysed by menaquinone-dependent protoporphyrinogen oxidase: Bsel_1927.
10. Protoporphyrin <=> Heme. Protoporphyrin + Fe2+ <=> Heme + 2 H+ (R00310, EC 4.98.1.1). Catalysed by protoporphyrin/coproporphyrin ferrochelatase: Bsel_2478.

Methionine salvage pathway (module M00034, partly present)
1. L-Methionine <=> S-Adenosyl-L-methionine. Orthophosphate + Diphosphate + S-Adenosyl-L-methionine <=> ATP + L-Methionine + H2O (R00177, EC 2.5.1.6). Catalysed by S-adenosylmethionine synthetase: Bsel_1229.
2. S-Adenosyl-L-methionine <=> S-Adenosylmethioninamine. Reaction R00178 (Bsel_1926), as in step 3 of module M00133.
3. S-Adenosylmethioninamine <=> 5'-Methylthioadenosine. Reaction R01920 (Bsel_3194, Bsel_3213), as in step 4 of module M00133.
4. 5'-Methylthioadenosine <=> 5-Methylthio-D-ribose. 5'-Methylthioadenosine + H2O <=> Adenine + 5-Methylthio-D-ribose (R01401, EC 3.2.2.9). Catalysed by adenosylhomocysteine nucleosidase: Bsel_2431.
5. 5-Methylthio-D-ribose <=> S-Methyl-5-thio-D-ribose 1-phosphate. ATP + 5-Methylthio-D-ribose <=> ADP + S-Methyl-5-thio-D-ribose 1-phosphate (R04143, EC 2.7.1.100). Catalysed by 5-methylthioribose kinase: Bsel_3121.
* Alternative to steps 4-5: 5'-Methylthioadenosine <=> S-Methyl-5-thio-D-ribose 1-phosphate. 5'-Methylthioadenosine + Orthophosphate <=> Adenine + S-Methyl-5-thio-D-ribose 1-phosphate (R01402, EC 2.4.2.28). Catalysed by purine-nucleoside/S-methyl-5'-thioadenosine phosphorylase / adenosine deaminase: Bsel_2526.
6. S-Methyl-5-thio-D-ribose 1-phosphate <=> S-Methyl-5-thio-D-ribulose 1-phosphate (R04420, EC 5.3.1.23). Catalysed by methylthioribose-1-phosphate isomerase: Bsel_3120.
7. S-Methyl-5-thio-D-ribulose 1-phosphate <=> 2,3-Diketo-5-methylthiopentyl-1-phosphate. Reaction R07392. No gene is listed for this step.
8. 2,3-Diketo-5-methylthiopentyl-1-phosphate <=> 2-Hydroxy-3-keto-5-methylthiopentenyl-1-phosphate. Reaction R07393. No gene is listed for this step.
9. 2-Hydroxy-3-keto-5-methylthiopentenyl-1-phosphate <=> 1,2-Dihydroxy-5-(methylthio)pent-1-en-3-one. 2-Hydroxy-3-keto-5-methylthiopentenyl-1-phosphate + H2O <=> 1,2-Dihydroxy-5-(methylthio)pent-1-en-3-one + Orthophosphate (R07394, EC 3.1.3.87). Catalysed by 2-hydroxy-3-keto-5-methylthiopentenyl-1-phosphate phosphatase: Bsel_1935.
10. 1,2-Dihydroxy-5-(methylthio)pent-1-en-3-one <=> 4-Methylthio-2-oxobutanoic acid. Reaction R07364. No gene is listed for this step.
11. 4-Methylthio-2-oxobutanoic acid => L-Methionine. Reaction R07396 or R12507. No gene is listed for this step.

Pimeloyl-ACP biosynthesis, BioC-BioH pathway, malonyl-ACP => pimeloyl-ACP (module M00572, partly present)
1. Malonyl-[acyl-carrier protein] <=> Malonyl-[acp] methyl ester. Reaction R09543. No gene is listed for this step.
2. Malonyl-[acp] methyl ester <=> 3-Ketoglutaryl-[acp] methyl ester. Malonyl-[acp] methyl ester + Malonyl-[acyl-carrier protein] <=> 3-Ketoglutaryl-[acp] methyl ester + CO2 + Acyl-carrier protein (R10115, EC 2.3.1.179). Catalysed by 3-oxoacyl-[acyl-carrier-protein] synthase II: Bsel_1537.
3. 3-Ketoglutaryl-[acp] methyl ester <=> 3-Hydroxyglutaryl-[acp] methyl ester. 3-Ketoglutaryl-[acp] methyl ester + NADPH + H+ <=> 3-Hydroxyglutaryl-[acp] methyl ester + NADP+ (R10116, EC 1.1.1.100). Catalysed by 3-oxoacyl-[acyl-carrier protein] reductase: Bsel_0955, Bsel_1337, Bsel_1710, Bsel_1805, Bsel_2617, Bsel_2736, Bsel_2808, Bsel_2817.
4. 3-Hydroxyglutaryl-[acp] methyl ester <=> Enoylglutaryl-[acp] methyl ester. 3-Hydroxyglutaryl-[acp] methyl ester <=> Enoylglutaryl-[acp] methyl ester + H2O (R10117, EC 4.2.1.59). Catalysed by 3-hydroxyacyl-[acyl-carrier-protein] dehydratase: Bsel_3133.
5. Enoylglutaryl-[acp] methyl ester <=> Glutaryl-[acp] methyl ester. Enoylglutaryl-[acp] methyl ester + NADPH + H+ <=> Glutaryl-[acp] methyl ester + NADP+ (R10118, EC 1.3.1.10). Catalysed by enoyl-[acyl-carrier protein] reductase I: Bsel_1557.
6. Glutaryl-[acp] methyl ester <=> 3-Ketopimeloyl-[acp] methyl ester. Glutaryl-[acp] methyl ester + Malonyl-[acyl-carrier protein] <=> 3-Ketopimeloyl-[acp] methyl ester + CO2 + Acyl-carrier protein (R10119, EC 2.3.1.179). Catalysed by 3-oxoacyl-[acyl-carrier-protein] synthase II: Bsel_1537.
7. 3-Ketopimeloyl-[acp] methyl ester <=> 3-Hydroxypimeloyl-[acp] methyl ester. 3-Ketopimeloyl-[acp] methyl ester + NADPH + H+ <=> 3-Hydroxypimeloyl-[acp] methyl ester + NADP+ (R10120, EC 1.1.1.100). Catalysed by 3-oxoacyl-[acyl-carrier protein] reductase: Bsel_0955, Bsel_1337, Bsel_1710, Bsel_1805, Bsel_2617, Bsel_2736, Bsel_2808, Bsel_2817.
8. 3-Hydroxypimeloyl-[acp] methyl ester <=> Enoylpimeloyl-[acp] methyl ester. 3-Hydroxypimeloyl-[acp] methyl ester <=> Enoylpimeloyl-[acp] methyl ester + H2O (R10121, EC 4.2.1.59). Catalysed by 3-hydroxyacyl-[acyl-carrier-protein] dehydratase: Bsel_3133.
9. Enoylpimeloyl-[acp] methyl ester <=> Pimeloyl-[acyl-carrier protein] methyl ester. Enoylpimeloyl-[acp] methyl ester + NADPH + H+ <=> Pimeloyl-[acyl-carrier protein] methyl ester + NADP+ (R10122, EC 1.3.1.10). Catalysed by enoyl-[acyl-carrier protein] reductase I: Bsel_1557.
10. Pimeloyl-[acyl-carrier protein] methyl ester <=> Pimeloyl-[acyl-carrier protein]. Reaction R09725. No gene is listed for this step.

Heme biosynthesis, bacteria, glutamyl-tRNA => coproporphyrin III => heme (module M00926, partly present)
1. L-Glutamyl-tRNA(Glu) <=> (S)-4-Amino-5-oxopentanoate. Reaction R04109 (Bsel_1419), as in step 2 of module M00121.
2. (S)-4-Amino-5-oxopentanoate <=> 5-Aminolevulinate. Reaction R02272 (Bsel_1424, Bsel_2722), as in step 3 of module M00121.
3. 5-Aminolevulinate <=> Porphobilinogen. Reaction R00036 (Bsel_1423), as in step 4 of module M00121.
4. Porphobilinogen <=> Hydroxymethylbilane. Reaction R00084 (Bsel_1421), as in step 5 of module M00121.
5. Hydroxymethylbilane <=> Uroporphyrinogen III. Reaction R03165. No gene is listed for this step.
6. Uroporphyrinogen III <=> Coproporphyrinogen III. Reaction R03197 (Bsel_2479), as in step 7 of module M00121.
7. Coproporphyrinogen III <=> Coproporphyrin III. Coproporphyrinogen III + 3 Oxygen <=> Coproporphyrin III + 3 Hydrogen peroxide (R04178, EC 1.3.3.15). Catalysed by protoporphyrinogen/coproporphyrinogen III oxidase: Bsel_2477.
8. Coproporphyrin III <=> Fe-coproporphyrin III. Fe-coproporphyrin III + 2 H+ <=> Coproporphyrin III + Fe2+ (R11329, EC 4.99.1.9). Catalysed by protoporphyrin/coproporphyrin ferrochelatase: Bsel_2478.
9. Fe-coproporphyrin III <=> Heme. Fe-coproporphyrin III + 2 Hydrogen peroxide <=> Heme + 2 CO2 + 4 H2O (R11522, EC 1.3.98.5). Catalysed by hydrogen peroxide-dependent heme synthase: Bsel_3224.

Thiamine biosynthesis, prokaryotes, AIR (+ DXP/glycine) => TMP/TPP (module M00895, partly present)
1. Sulfur-carrier protein <=> Adenylyl-[sulfur-carrier protein]. Sulfur-carrier protein + ATP <=> Adenylyl-[sulfur-carrier protein] + Diphosphate (R07459, EC 2.7.7.73). Catalysed by sulfur carrier protein ThiS adenylyltransferase: Bsel_2689.
2. Adenylyl-[sulfur-carrier protein] <=> Thiocarboxy-[sulfur-carrier protein]. Reaction R07461. No gene is listed for this step.
3. New starting compound: Glycine <=> Iminoglycine. Glycine + Oxygen <=> Iminoglycine + Hydrogen peroxide (R07463, EC 1.4.3.19). Catalysed by glycine oxidase: Bsel_2692.
4. 1-Deoxy-D-xylulose 5-phosphate + Iminoglycine + Thiocarboxy-[sulfur-carrier protein] <=> 2-[(2R,5Z)-2-Carboxy-4-methylthiazol-5(2H)-ylidene]ethyl phosphate. 1-Deoxy-D-xylulose 5-phosphate + Iminoglycine + Thiocarboxy-[sulfur-carrier protein] <=> 2-[(2R,5Z)-2-Carboxy-4-methylthiazol-5(2H)-ylidene]ethyl phosphate + Sulfur-carrier protein + 2 H2O (R10247, EC 2.8.1.10). Catalysed by thiazole synthase: Bsel_2690.
5. 2-[(2R,5Z)-2-Carboxy-4-methylthiazol-5(2H)-ylidene]ethyl phosphate <=> 2-(2-Carboxy-4-methylthiazol-5-yl)ethyl phosphate (R09977, EC 5.3.99.10). Catalysed by thiazole tautomerase (transcriptional regulator TenI): Bsel_2693.
6. New starting compound: Aminoimidazole ribotide <=> 4-Amino-2-methyl-5-(phosphooxymethyl)pyrimidine. Reaction R03472. No gene is listed for this step.
7. 4-Amino-2-methyl-5-(phosphooxymethyl)pyrimidine <=> 4-Amino-5-hydroxymethyl-2-methylpyrimidine diphosphate. Reaction R04509 (Bsel_1043), as in step 3 of module M00899.
8. 4-Amino-5-hydroxymethyl-2-methylpyrimidine diphosphate + 2-(2-Carboxy-4-methylthiazol-5-yl)ethyl phosphate <=> Thiamin monophosphate. 4-Amino-5-hydroxymethyl-2-methylpyrimidine diphosphate + 2-(2-Carboxy-4-methylthiazol-5-yl)ethyl phosphate <=> Thiamin monophosphate + Diphosphate + CO2 (R10712, EC 2.5.1.3). Catalysed by thiamine-phosphate pyrophosphorylase: Bsel_1042.
9. Thiamin monophosphate <=> Thiamin diphosphate. ATP + Thiamin monophosphate <=> ADP + Thiamin diphosphate (R00617, EC 2.7.4.16). Catalysed by thiamine-monophosphate kinase: Bsel_0548.

Methylcitrate cycle (module M00982, partly present)
1. Oxaloacetate + Propanoyl-CoA <=> 2-Methylcitrate. 2-Methylcitrate + CoA <=> Propanoyl-CoA + Oxaloacetate + H2O (R00931, EC 2.3.3.5). Catalysed by 2-methylcitrate synthase: Bsel_1353.
2. 2-Methylcitrate <=> 2-Methyl-trans-aconitate. Reaction R11263. No gene is listed for this step.
3. 2-Methyl-trans-aconitate <=> (Z)-But-2-ene-1,2,3-tricarboxylate. Reaction R11264. No gene is listed for this step.
